output (mishakula-group/BioEMMA_article): citrate degradation
Organism: an organism or community that the file does not name
3 reactions and 4 genes.

- H+ + O2 + NADH + phenazine-1-carboxylic acid <=> H2O + CO2 + NAD + 1-hydroxyphenazine in the cytosol. 1-hydroxyphenazine synthase (EC 4.1.3.34), encoded by (BJKHBEAE_03163 and BJKHBEAE_03164) or BJKHBEAE_00294 or BJKHBEAE_01533. KEGG R11578; MetaNetX MNXR114870.
- (3S)-Citryl-CoA <=> H+ + Acetyl-CoA + Oxaloacetate in the cytosol. (3S)-citryl-CoA oxaloacetate-lyase (acetyl-CoA-forming) (EC 4.1.3.34), encoded by BJKHBEAE_03163 and BJKHBEAE_03164. KEGG R00354; MetaNetX MNXR106488.
- H+ + Acetyl-CoA + Citrate => Acetate + (3S)-Citryl-CoA in the cytosol. Acetyl-CoA:citrate CoA-transferase (EC 2.8.3.10), encoded by BJKHBEAE_03163 and BJKHBEAE_03164. KEGG R01323; MetaNetX MNXR106925.

Genes: BJKHBEAE_03163, BJKHBEAE_03164, BJKHBEAE_00294, BJKHBEAE_01533